Nucleotides and nucleic acids in an organism or community that the file does not name
Subsystem of lane121s003963_shovill (franciscozorrilla/soil_auxo), a genome-scale metabolic model of an organism or community that the file does not name. It holds 14 reactions and 11 genes.
The model file names no subsystems; reactions are grouped by the subsystem or pathway that their identifiers have in BiGG, VMH, KEGG or MetaCyc, so a group may be only a fragment of its pathway.

- 3 AMP + H2O ⇌ Adenosine + Phosphate in the cytosol. 3  nucleotidase  3  AMP (EC 3.1.3.6), encoded by contig00006_106.
- 3 UMP + H2O ⇌ Phosphate + Uridine in the cytosol. 3  nucleotidase  3  UMP (EC 3.1.3.6), encoded by contig00006_106.
- 3 CMP + H2O ⇌ Cytidine + Phosphate in the cytosol. 3  nucleotidase  3  cMP (EC 3.1.3.6), encoded by contig00006_106.
- Guanosine 3 phosphate + H2O ⇌ Guanosine + Phosphate in the cytosol. 3  nucleotidase  guanosine 3  phosphate (EC 3.1.3.6), encoded by contig00006_106.
- ATP + Deoxycytidine → ADP + DCMP + H+ in the cytosol. Deoxycytidine kinase (EC 2.7.1.145, 2.7.1.213, 2.7.1.74), encoded by contig00001_2.
- ATP + Deoxyinosine → ADP + DIMP C10H12N4O7P + H+ in the cytosol. Deoxyinosine kinase, encoded by contig00001_1.
- GTP + Nicotinamide adenine dinucleotide → GDP + H+ + Nicotinamide adenine dinucleotide phosphate in the cytosol. NAD kinase  GTP (EC 2.7.1.23), encoded by contig00012_78.
- DATP + Nicotinamide adenine dinucleotide → DADP + H+ + Nicotinamide adenine dinucleotide phosphate in the cytosol. NAD kinase  dATP (EC 2.7.1.23), encoded by contig00012_78.
- DGTP + Nicotinamide adenine dinucleotide → DGDP + H+ + Nicotinamide adenine dinucleotide phosphate in the cytosol. NAD kinase  dGTP (EC 2.7.1.23), encoded by contig00012_78.
- DCTP + Nicotinamide adenine dinucleotide → DCDP + H+ + Nicotinamide adenine dinucleotide phosphate in the cytosol. NAD kinase  dCTP (EC 2.7.1.23), encoded by contig00012_78.
- DTTP + Nicotinamide adenine dinucleotide → DTDP + H+ + Nicotinamide adenine dinucleotide phosphate in the cytosol. NAD kinase  dTTP (EC 2.7.1.23), encoded by contig00012_78.
- ATP + N2-Formyl-N1-(5-phospho-D-ribosyl)glycinamide + L-Glutamine + H2O → ADP + 2-(Formamido)-N1-(5-phospho-D-ribosyl)acetamidine + L-Glutamate + 2 H+ + Phosphate in the cytosol. Phosphoribosylformylglycinamidine synthase (EC 6.3.5.3), encoded by contig00009_12 and contig00009_13 and contig00009_14.
- ATP + 2-(Formamido)-N1-(5-phospho-D-ribosyl)acetamidine → ADP + 5-amino-1-(5-phospho-D-ribosyl)imidazole + H+ + Phosphate in the cytosol. Phosphoribosylaminoimidazole synthetase (EC 6.3.3.1), encoded by contig00009_16.
- 2 H2O + O2 + Urate → Allantoin + CO2 + Hydrogen peroxide in the cytosol. Uricase (EC 1.7.3.3), encoded by contig00002_592 or contig00002_739 or contig00002_740.

Genes: contig00006_106, contig00001_2, contig00001_1, contig00012_78, contig00009_16, contig00009_12, contig00009_13, contig00009_14, contig00002_592, contig00002_739, contig00002_740